Pathway: RNA polymerase - Pectobacterium atrosepticum SCRI1043
KEGG pathway eca03020
Organism: Pectobacterium atrosepticum SCRI1043 (Prokaryotes > Bacteria > Enterobacteria > Pectobacterium)
Derived from the reference map by orthology, which does not show that the pathway is active here.
Class: Genetic Information Processing > Transcription

[Genes]
rpoB (ECA0223): DNA-directed RNA polymerase, beta-subunit [K03043; EC 2.7.7.6]
rpoC (ECA0224): DNA-directed RNA polymerase beta' subunit [K03046; EC 2.7.7.6]
rpoA (ECA4006): DNA-directed RNA polymerase alpha chain [K03040; EC 2.7.7.6]
rpoZ (ECA0039): DNA-directed RNA polymerase omega chain [K03060; EC 2.7.7.6]
